One subsystem of AGORA2 Enterococcus faecalis CH188, a genome-scale metabolic model of Enterococcus faecalis CH188, version 2.01: 6 reactions and 7 genes.

reaction | equation | compartment | EC | gene rule | PMID
Alkaline Phosphatase (Fostamatinib) | O2 + R788 (Fostamatinib) -> CO2 + H+ + phosphate + R406 | cytosol | - | 565644.5.2753.peg | -
Chloramphenicol Microbiota nitroreduction | Chloramphenicol + H+ + NADPH <-> H2O + NADP+ + Nitrosochloramphenicol | cytosol | - | 565644.5.911.peg | -
Clonazepam Microbiota nitroreduction | Clonazepam + 3 H+ + 3 NADPH <-> 7-Aminoclonazepam + 2 H2O + 3 NADP+ | cytosol | - | 565644.5.911.peg | -
Cytidine Deaminase (Gemcitabine) | Gemcitabine + H2O + H+ -> 2,2-Difluorodeoxyuridine + Ammonium | cytosol | - | 565644.5.191.peg | -
Cytosine Deaminase (5-Fluorocytosine) | 5-Fluorocytosine + H2O + H+ -> 5-Fluorouracil + Ammonium | cytosol | - | 565644.5.1032.peg or 565644.5.1033.peg or 565644.5.887.peg or 565644.5.899.peg | -
Nitrazepam Microbiota nitroreduction | 3 H+ + 3 NADPH + Nitrazepam, Benzalin, Neozepam <-> 7-Amino Nitrozepam + 2 H2O + 3 NADP+ | cytosol | - | 565644.5.911.peg | -

Subsystem: Drug metabolism